One subsystem of GCA_006742065.1 (dienerlab/2026_strain_course), a genome-scale metabolic model of an organism or community that the file does not name: 49 reactions and 9 genes.

reaction | equation | compartment | EC | gene rule | PMID
Succinyl-CoA:acetyl-CoA C-acyltransferase | CoA + 3-Oxoadipyl-CoA → Acetyl-CoA + Succinyl-CoA | cytosol | 2.3.1.16, 2.3.1.9 | AP019716_1_414 | -
Acetyl-CoA:acetyl-CoA C-acetyltransferase | 2 Acetyl-CoA ⇌ CoA + Acetoacetyl-CoA | cytosol | 2.3.1.16, 2.3.1.9 | AP019716_1_414 | -
(S)-3-Hydroxybutanoyl-CoA:NAD+ oxidoreductase | NAD + (S)-3-Hydroxybutyryl-CoA ⇌ H+ + NADH + Acetoacetyl-CoA | cytosol | 1.1.1.35 | AP019716_1_321 | -
acetyl-CoA:propanoyl-CoA 2-C-acetyltransferase | Acetyl-CoA + Propionyl-CoA ⇌ CoA + 2-Methylacetoacetyl-CoA | cytosol | 2.3.1.16, 2.3.1.9 | AP019716_1_414 | -
butanoyl-CoA:acetyl-CoA C-butanoyltransferase | Acetyl-CoA + Butyryl-CoA ⇌ CoA + 3-Oxohexanoyl-CoA | cytosol | 2.3.1.16, 2.3.1.9 | AP019716_1_414 | -
(S)-Hydroxyhexanoyl-CoA:NAD+ oxidoreductase | NAD + (S)-Hydroxyhexanoyl-CoA ⇌ H+ + NADH + 3-Oxohexanoyl-CoA | cytosol | 1.1.1.35 | AP019716_1_321 | -
Octanoyl-CoA:acetyl-CoA C-acyltransferase | Acetyl-CoA + Octanoyl-CoA ⇌ CoA + 3-Oxodecanoyl-CoA | cytosol | 2.3.1.16, 2.3.1.9 | AP019716_1_414 | -
(S)-Hydroxydecanoyl-CoA:NAD+ oxidoreductase | NAD + (S)-Hydroxydecanoyl-CoA ⇌ H+ + NADH + 3-Oxodecanoyl-CoA | cytosol | 1.1.1.35 | AP019716_1_321 | -
myristoyl-CoA:acetylCoA C-myristoyltransferase | Acetyl-CoA + Myristoyl-CoA ⇌ CoA + 3-Oxopalmitoyl-CoA | cytosol | 2.3.1.16, 2.3.1.9 | AP019716_1_414 | -
(S)-3-Hydroxyhexadecanoyl-CoA:NAD+ oxidoreductase | NAD + (S)-3-Hydroxyhexadecanoyl-CoA ⇌ H+ + NADH + 3-Oxopalmitoyl-CoA | cytosol | 1.1.1.35 | AP019716_1_321 | -
Decanoyl-CoA:acetyl-CoA C-acyltransferase | Acetyl-CoA + Decanoyl-CoA ⇌ CoA + 3-Oxododecanoyl-CoA | cytosol | 2.3.1.16, 2.3.1.9 | AP019716_1_414 | -
(S)-3-Hydroxydodecanoyl-CoA:NAD+ oxidoreductase | NAD + (S)-3-Hydroxydodecanoyl-CoA ⇌ H+ + NADH + 3-Oxododecanoyl-CoA | cytosol | 1.1.1.35 | AP019716_1_321 | -
Hexanoyl-CoA:acetyl-CoA C-acyltransferase | Acetyl-CoA + Hexanoyl-CoA ⇌ CoA + 3-Oxooctanoyl-CoA | cytosol | 2.3.1.16, 2.3.1.9 | AP019716_1_414 | -
(S)-Hydroxyoctanoyl-CoA:NAD+ oxidoreductase | NAD + (S)-Hydroxyoctanoyl-CoA ⇌ H+ + NADH + 3-Oxooctanoyl-CoA | cytosol | 1.1.1.35 | AP019716_1_321 | -
rxn03796 | CoA + Benzoyl acetyl-CoA ⇌ H+ + Acetyl-CoA + Benzoyl-CoA | cytosol | 2.3.1.16, 2.3.1.9 | AP019716_1_414 | -
Acyl-CoA:acetyl-CoA C-acyltransferase | Acetyl-CoA + Acyl-CoA ⇌ CoA + 3-Oxoacyl-CoA | cytosol | 2.3.1.16, 2.3.1.9 | AP019716_1_414 | -
(3S)-3-Hydroxyacyl-CoA:NAD+ oxidoreductase | NAD + (S)-3-Hydroxyacyl-CoA ⇌ H+ + NADH + 3-Oxoacyl-CoA | cytosol | 1.1.1.35 | AP019716_1_321 | -
pyruvate ferredoxin oxidoreductase | H+ + CO2 + Acetyl-CoA + 2 Reducedferredoxin ⇌ Pyruvate + CoA + 2 Oxidizedferredoxin | cytosol | 1.2.7.1 | - | -
PDH2 | 2 H+ + Pyruvate + CoA + FMN → CO2 + Acetyl-CoA + FMNH2 | cytosol | 1.2.7.1 | - | -
Lauroyl-CoA:acetyl-CoA C-acyltransferase | Acetyl-CoA + Lauroyl-CoA ⇌ CoA + 3-Oxotetradecanoyl-CoA | cytosol | 2.3.1.16, 2.3.1.9 | AP019716_1_414 | -
(S)-3-Hydroxytetradecanoyl-CoA:NAD+ oxidoreductase | H+ + NADH + 3-Oxotetradecanoyl-CoA → NAD + (S)-3-Hydroxytetradecanoyl-CoA | cytosol | 1.1.1.35 | AP019716_1_321 | -
rxn07681 | Acetyl-CoA + OPC6-CoA ⇌ CoA + 3-Oxo-OPC8-CoA | cytosol | 2.3.1.16, 2.3.1.9 | AP019716_1_414 | -
rxn07680 | NAD + 3-Hydroxy-OPC8-CoA ⇌ H+ + NADH + 3-Oxo-OPC8-CoA | cytosol | 1.1.1.35 | AP019716_1_321 | -
rxn07685 | Acetyl-CoA + OPC4-CoA ⇌ CoA + 3-Oxo-OPC6-CoA | cytosol | 2.3.1.16, 2.3.1.9 | AP019716_1_414 | -
rxn07684 | NAD + 3-Hydroxy-OPC6-CoA ⇌ H+ + NADH + 3-Oxo-OPC6-CoA | cytosol | 1.1.1.35 | AP019716_1_321 | -
rxn07689 | Acetyl-CoA + (+)-7-Isojasmonic acid CoA ⇌ CoA + 3-Oxo-OPC4-CoA | cytosol | 2.3.1.16, 2.3.1.9 | AP019716_1_414 | -
rxn07688 | NAD + 3-Hydroxy-OPC4-CoA ⇌ H+ + NADH + 3-Oxo-OPC4-CoA | cytosol | 1.1.1.35 | AP019716_1_321 | -
rxn07727 | Acetyl-CoA + (4Z,7Z,10Z,13Z,16Z,19Z)-Docosahexaenoyl-CoA ⇌ CoA + (6Z,9Z,12Z,15Z,18Z,21Z)-3-Oxotetracosahexa-6,9,12,15,18,21-enoyl-CoA | cytosol | 2.3.1.16, 2.3.1.9 | AP019716_1_414 | -
rxn07743 | Acetyl-CoA + (4Z,7Z,10Z,13Z,16Z)-Docosapentaenoyl-CoA ⇌ CoA + (6Z,9Z,12Z,15Z,18Z)-3-Oxotetracosapenta-6,9,12,15,18-enoyl-CoA | cytosol | 2.3.1.16, 2.3.1.9 | AP019716_1_414 | -
7-methyl-3-oxo-6-octenoyl-CoA:acetyl-CoA C-acyltransferase | CoA + 7-Methyl-3-oxo-6-octenoyl-CoA ⇌ Acetyl-CoA + 5-Methylhex-4-enoyl-CoA | cytosol | 2.3.1.16, 2.3.1.9 | AP019716_1_414 | -
3-methylcrotonyl-CoA:acetyl-CoA C-acyltransferase | CoA + 5-Methyl-3-oxo-4-hexenoyl-CoA ⇌ H+ + Acetyl-CoA + Dimethylacryloyl-CoA | cytosol | 2.3.1.16, 2.3.1.9 | AP019716_1_414 | -
2-oxobutanoate:ferredoxin 2-oxidoreductase (CoA-propionylating) | CoA + 2-Oxobutyrate + 2 Oxidizedferredoxin → H+ + CO2 + Propionyl-CoA + 2 Reducedferredoxin | cytosol | 1.2.7.1 | - | -
Butyryl-CoA dehydrogenase (Etf complex) | 2 NADH + Crotonyl-CoA + 2 Oxidizedferredoxin → 2 NAD + Butyryl-CoA + 2 Reducedferredoxin | cytosol | 1.3.1.109 | AP019716_1_2100 or AP019716_1_293 or AP019716_1_319 or AP019716_1_320 | -
butanoyl-CoA:phosphate butanoyltransferase | Phosphate + Butyryl-CoA ⇌ CoA + Butanoylphosphate | cytosol | 2.3.1.19 | AP019716_1_225 | -
ATP:butanoate 1-phosphotransferase | ATP + Butyrate ⇌ ADP + Butanoylphosphate | cytosol | 2.7.2.14, 2.7.2.7 | AP019716_1_226 | -
(S)-3-Hydroxybutanoyl-CoA hydro-lyase | (S)-3-Hydroxybutyryl-CoA ⇌ H2O + Crotonyl-CoA | cytosol | 4.2.1.55 | AP019716_1_317 | -
(3R)-3-Hydroxybutanoyl-CoA hydro-lyase | (R)-3-Hydroxybutanoyl-CoA ⇌ H2O + Crotonyl-CoA | cytosol | 4.2.1.55 | AP019716_1_317 | -
rxn03874 | H2O + H+ + Crotonyl-CoA ⇌ 3-Hydroxybutanoyl-CoA | cytosol | 4.2.1.55 | AP019716_1_317 | -
ATP:branched-chain-fatty-acid 1-phosphotransferase | H+ + ATP + Isobutyrate ⇌ ADP + 2-Methylpropionyl phosphate | cytosol | 2.7.2.14, 2.7.2.7 | AP019716_1_226 | -
3alpha,7alpha,24-trihydroxy-5beta-cholestanoyl-CoA:NAD+ oxidoreductase | NAD + 3alpha,7alpha,24-Trihydroxy-5beta-cholestanoyl-CoA ⇌ H+ + NADH + 3alpha,7alpha-Dihydroxy-5beta-24-oxocholestanoyl-CoA | cytosol | 1.1.1.35 | AP019716_1_321 | -
acetyl-CoA C-acyltransferase, putative / 3-ketoacyl-CoA thiolase, putative | CoA + 3alpha,7alpha-Dihydroxy-5beta-24-oxocholestanoyl-CoA → Propionyl-CoA + Chenodeoxyglycocholoyl-CoA | cytosol | 2.3.1.16, 2.3.1.9 | AP019716_1_414 | -
3alpha,7alpha,12alpha,24-tetrahydroxy-5beta-cholestanoyl-CoA:NAD+ oxidoreductase | NAD + 3alpha,7alpha,12alpha,24-Tetrahydroxy-5beta-cholestanoyl-CoA ⇌ H+ + NADH + 3alpha,7alpha,12alpha-Trihydroxy-5beta-24-oxocholestanoyl-CoA | cytosol | 1.1.1.35 | AP019716_1_321 | -
3alpha,7alpha,12alpha,24-tetrahydroxy-5beta-cholestanoyl-CoA:NAD+ oxidoreductase | NAD + (24R,25R)-3alpha,7alpha,12alpha,24-Tetrahydroxy-5beta-cholestan-26- oyl-CoA ⇌ H+ + NADH + 3alpha,7alpha,12alpha-Trihydroxy-5beta-24-oxocholestanoyl-CoA | cytosol | 1.1.1.35 | AP019716_1_321 | -
(3S)-3-Hydroxyacyl-CoA:NAD+ oxidoreductase | NAD + (Hydroxymethylphenyl)succinyl-CoA ⇌ H+ + NADH + Benzoylsuccinyl-CoA | cytosol | 1.1.1.35 | AP019716_1_321 | -
(S)-3-hydroxyacyl-CoA:NAD+ oxidoreductase | H+ + NADH + 3-Oxoadipyl-CoA → NAD + (3S)-3-Hydroxyadipyl-CoA | cytosol | 1.1.1.35 | AP019716_1_321 | -
3-hydroxy-5-methylhex-4-enoyl-CoA:NAD+ oxidoreductase | NAD + 3-Hydroxy-5-methylhex-4-enoyl-CoA ⇌ H+ + NADH + 5-Methyl-3-oxo-4-hexenoyl-CoA | cytosol | 1.1.1.35 | AP019716_1_321 | -
3-hydroxyacyl-CoA dehydrogenase (3-oxooctadecanoyl-CoA) | NAD + (S)-3-Hydroxyoctadecanoyl-CoA → H+ + NADH + 3-Oxostearoyl-CoA | cytosol | 1.1.1.35 | AP019716_1_321 | -
3-ketoacyl-CoA thiolase | CoA + 3-Oxostearoyl-CoA → H+ + Acetyl-CoA + Palmitoyl-CoA | cytosol | 2.3.1.16, 2.3.1.9 | AP019716_1_414 | -
3-Hydroxy-2-methylpropanoate:NAD+ oxidoreductase | NAD + (2R)-3-hydroxy-2-methylpropanoate ⇌ H+ + NADH + (2S)-2-methyl-3-oxopropanoate | cytosol | 1.1.1.35 | AP019716_1_321 | -

Subsystem: pyruvate fermentation to butanoate